thioredoxin pathway in an organism or community that the file does not name
Subsystem of B22L (wtscott31/megasphaera-mjr8396c-gem), a genome-scale metabolic model of an organism or community that the file does not name. It holds 3 reactions and 1 gene.

reaction | equation | compartment | EC | gene rule | PMID
rxn05289_c0: NADPH:oxidized-thioredoxin oxidoreductase | H+ + NADPH + trdox => NADP + trdrd | cytosol | 1.8.1.9 | NZ_CP007443_1_1752 | -
rxn05910_c0: L-cysteine,glutathione:NADP+ oxidoreductase (disulfide-forming) | NADPH + S-Glutathionyl-L-cysteine => NADP + L-Cysteine + GSH | cytosol | 1.8.1.9 | NZ_CP007443_1_1752 | -
rxn16213_c0: methaneselenol:NADP+ oxidoreductase | 2 H+ + 2 NADPH + Methylselenic acid => 2 H2O + 2 NADP + Methaneselenol | cytosol | 1.8.1.9 | NZ_CP007443_1_1752 | -